Amino sugar and nucleotide sugar metabolism in Levilactobacillus parabrevis
Subsystem of Lactobacillus parabrevis strain LMG 11984 (Tjmoutinho/Lactobacillus), a genome-scale metabolic model of Levilactobacillus parabrevis. It holds 15 reactions and 15 genes.
The model file names no subsystems; reactions are grouped by the subsystem or pathway that their identifiers have in BiGG, VMH, KEGG or MetaCyc, so a group may be only a fragment of its pathway.

1. N-Acetylneuraminate pyruvate-lyase (N-acetyl-D-mannosamine-forming) (rxn01322_c), EC 2.7.1.59, 4.1.3.3, 4.2.1.66
   Neu5Ac <=> Pyruvate + N-Acetyl-D-mannosamine  (cytosol)
   Genes: 357278_._3_._peg_._2220 or 357278_._3_._peg_._2220

2. CDP-3,6-dideoxy-D-glucose 2-epimerase (rxn02975_c), EC 5.1.3.10
   CDPparatose <=> CDPtyvelose  (cytosol)
   Genes: 357278_._3_._peg_._1076 or 357278_._3_._peg_._1699

3. N-Acetyl-D-glucosamine 1-phosphate 1,6-phosphomutase (rxn01505_c), EC 5.4.2.3
   N-Acetyl-D-glucosamine 6-phosphate <=> N-Acetyl-D-glucosamine1-phosphate  (cytosol)
   Genes: 357278_._3_._peg_._1822 or 357278_._3_._peg_._919

4. UTP:N-acetyl-alpha-D-glucosamine-1-phosphate uridylyltransferase (rxn00293_c), EC 2.7.7.23
   UTP + N-Acetyl-D-glucosamine1-phosphate <=> PPi + UDP-N-acetylglucosamine  (cytosol)
   Genes: 357278_._3_._peg_._477 and 357278_._3_._peg_._477

5. UDP-N-acetyl-D-glucosamine 2-epimerase (rxn00292_c), EC 3.2.1.183, 5.1.3.14
   H2O + UDP-N-acetylglucosamine => UDP + N-Acetyl-D-mannosamine  (cytosol)
   Genes: 357278_._3_._peg_._1076 or 357278_._3_._peg_._1699

6. UDP-N-acetyl-D-glucosamine 4-epimerase (rxn00295_c), EC 5.1.3.2, 5.1.3.7
   UDP-N-acetylglucosamine <=> UDP-N-acetyl-D-galactosamine  (cytosol)
   Genes: 357278_._3_._peg_._1151

7. UDP-N-acetyl-D-glucosamine 2-epimerase (rxn00297_c), EC 5.1.3.14
   UDP-N-acetylglucosamine <=> UDP-N-acetyl-D-mannosamine  (cytosol)
   Genes: 357278_._3_._peg_._1076 or 357278_._3_._peg_._1699

8. Phosphoenolpyruvate:UDP-N-acetyl-D-glucosamine 1-carboxyvinyl-transferase (rxn00461_c), EC 2.5.1.7
   UDP-N-acetylglucosamine + Phosphoenolpyruvate <=> Phosphate + UDP-N-acetylglucosamine enolpyruvate  (cytosol)
   Genes: 357278_._3_._peg_._1376 or 357278_._3_._peg_._494

9. UDP-N-acetylmuramate:NADP+ oxidoreductase (rxn02285_c), EC 1.1.1.158, 1.3.1.98
   NADP + UDP-MurNAc <=> NADPH + H+ + UDP-N-acetylglucosamine enolpyruvate  (cytosol)
   Genes: 357278_._3_._peg_._881

10. N-Acetyl-D-glucosamine-6-phosphate amidohydrolase (rxn01484_c), EC 3.5.1.25
   H2O + N-Acetyl-D-glucosamine 6-phosphate <=> Acetate + D-Glucosamine phosphate  (cytosol)
   Genes: 357278_._3_._peg_._1480

11. D-glucosamine-6-phosphate aminohydrolase (ketol isomerizing) (rxn00552_c), EC 3.5.99.6
   H2O + D-Glucosamine phosphate => NH3 + D-fructose-6-phosphate  (cytosol)
   Genes: 357278_._3_._peg_._889

12. D-Glucosamine 1-phosphate 1,6-phosphomutase (rxn01485_c), EC 5.4.2.10
   D-Glucosamine1-phosphate <=> D-Glucosamine phosphate  (cytosol)
   Genes: 357278_._3_._peg_._886

13. UDP-glucose 4,6-hydro-lyase (UDP-4-dehydro-6-deoxy-D-glucose-forming) (rxn00215_c), EC 4.2.1.76
   UDP-glucose <=> H2O + UDP-4-oxo-6-deoxy-D-glucose  (cytosol)
   Genes: 357278_._3_._peg_._752

14. Acetyl-CoA:D-glucosamine-1-phosphate N-acetyltransferase (rxn03638_c), EC 2.3.1.157
   Acetyl-CoA + D-Glucosamine1-phosphate => CoA + H+ + N-Acetyl-D-glucosamine1-phosphate  (cytosol)
   Genes: 357278_._3_._peg_._477 and 357278_._3_._peg_._477

15. ATP:D-galacturonate 1-phosphotransferase (rxn01455_c), EC 2.7.1.44
   ATP + D-Galacturonate <=> ADP + H+ + D-Galacturonate 1-phosphate  (cytosol)
   Genes: 357278_._3_._peg_._1537